# Pentose phosphate pathway - Candidate division TM6 bacterium GW2011_GWF2_28_16
KEGG pathway tmg00030
Organism: Candidate division TM6 bacterium GW2011_GWF2_28_16 (Prokaryotes > Bacteria > Bacteria incertae sedis > Bacteria candidate phyla)
Projected from a reference pathway through KEGG orthologs, so not all of it need apply to this organism.
Only part of this genome's gene assignments is listed here.
Class: Metabolism > Carbohydrate metabolism

[Pentose phosphate pathway (Pentose phosphate cycle) (module M00004, partly present)]
(1) beta-D-Glucose 6-phosphate => D-Glucono-1,5-lactone 6-phosphate. beta-D-Glucose 6-phosphate + NADP+ <=> D-Glucono-1,5-lactone 6-phosphate + NADPH + H+ (R02736, EC 1.1.1.363, 1.1.1.49). Catalysed by glucose-6-phosphate 1-dehydrogenase: US01_C0001G0396. Alternatively: beta-D-Glucose 6-phosphate + NAD+ <=> D-Glucono-1,5-lactone 6-phosphate + NADH + H+ (R10907, EC 1.1.1.363). Catalysed by glucose-6-phosphate 1-dehydrogenase: US01_C0001G0396.
(2) D-Glucono-1,5-lactone 6-phosphate => 6-Phospho-D-gluconate. Reaction R02035.
(3) 6-Phospho-D-gluconate => D-Ribulose 5-phosphate. 6-Phospho-D-gluconate + NADP+ <=> D-Ribulose 5-phosphate + CO2 + NADPH + H+ (R01528, EC 1.1.1.44). Catalysed by 6-phosphogluconate dehydrogenase: US01_C0001G0395. Alternatively: 6-Phospho-D-gluconate + NAD+ <=> D-Ribulose 5-phosphate + CO2 + NADH + H+ (R10221, EC 1.1.1.343). Catalysed by 6-phosphogluconate dehydrogenase: US01_C0001G0395.
(4) D-Ribulose 5-phosphate <=> D-Xylulose 5-phosphate (R01529, EC 5.1.3.1). Catalysed by ribulose-phosphate 3-epimerase: US01_C0001G0179.
(5) From the product of step 3: D-Ribulose 5-phosphate <=> D-Ribose 5-phosphate. D-Ribose 5-phosphate <=> D-Ribulose 5-phosphate (R01056, EC 5.3.1.6). Catalysed by ribose 5-phosphate isomerase B: US01_C0001G0178.
(6) D-Ribose 5-phosphate + D-Xylulose 5-phosphate <=> Sedoheptulose 7-phosphate + D-Glyceraldehyde 3-phosphate. Sedoheptulose 7-phosphate + D-Glyceraldehyde 3-phosphate <=> D-Ribose 5-phosphate + D-Xylulose 5-phosphate (R01641, EC 2.2.1.1). Catalysed by transketolase: US01_C0001G0586, US01_C0001G0587.
(7) Sedoheptulose 7-phosphate + D-Glyceraldehyde 3-phosphate <=> D-Erythrose 4-phosphate + D-Fructose 6-phosphate. Reaction R08575.
(8) D-Erythrose 4-phosphate + D-Xylulose 5-phosphate <=> D-Fructose 6-phosphate + D-Glyceraldehyde 3-phosphate. D-Fructose 6-phosphate + D-Glyceraldehyde 3-phosphate <=> D-Erythrose 4-phosphate + D-Xylulose 5-phosphate (R01067, EC 2.2.1.1). Catalysed by transketolase: US01_C0001G0586, US01_C0001G0587.
(9) D-Fructose 6-phosphate <=> alpha-D-Glucose 6-phosphate. alpha-D-Glucose 6-phosphate <=> D-Fructose 6-phosphate (R13199, EC 5.3.1.9). Catalysed by glucose/mannose-6-phosphate isomerase: US01_C0001G0613.
(10) alpha-D-Glucose 6-phosphate <=> beta-D-Glucose 6-phosphate (R02739, EC 5.3.1.9). Catalysed by glucose/mannose-6-phosphate isomerase: US01_C0001G0613.

[Further reactions]
D-Fructose 1,6-bisphosphate <=> D-Glyceraldehyde 3-phosphate. D-Fructose 1,6-bisphosphate <=> Glycerone phosphate + D-Glyceraldehyde 3-phosphate (R01068, EC 4.1.2.13). Catalysed by fructose-bisphosphate aldolase, class I: US01_C0001G0432.
D-Ribose 5-phosphate <=> 5-Phospho-alpha-D-ribose 1-diphosphate. ATP + D-Ribose 5-phosphate <=> AMP + 5-Phospho-alpha-D-ribose 1-diphosphate (R01049, EC 2.7.6.1). Catalysed by ribose-phosphate pyrophosphokinase: US01_C0001G0650.
alpha-D-Glucose 6-phosphate <=> beta-D-Fructose 6-phosphate (R02740, EC 5.3.1.9). Catalysed by glucose/mannose-6-phosphate isomerase: US01_C0001G0613.
alpha-D-Ribose 1-phosphate <=> D-Ribose 5-phosphate (R01057, EC 5.4.2.2). Catalysed by phosphomannomutase / phosphoglucomutase: US01_C0001G0612.
2-Amino-2-deoxy-D-gluconate => D-Glucosaminate-6-phosphate. 2-Amino-2-deoxy-D-gluconate + Protein N(pi)-phospho-L-histidine <=> D-Glucosaminate-6-phosphate + Protein histidine (R10407, EC 2.7.1.203). Catalysed by D-glucosaminate PTS system EIIA component: US01_C0001G0873.

[Modules complete in this genome]
PRPP biosynthesis, ribose-5P => PRPP (M00005)
